SGB_006 (petemeng/metagenomics-best-practices): pyruvate fermentation to ethanol I
Organism: an organism or community that the file does not name
22 reactions and 4 genes.

reaction | equation | compartment | EC | gene rule | PMID
Acetyl-CoA:formate C-acetyltransferase | Pyruvate + CoA => Acetyl-CoA + Formate | cytosol | 2.3.1.54 | SGB_006__k141_15691_6 | -
acetaldehyde:NAD+ oxidoreductase (CoA-acetylating) | NAD + CoA + Acetaldehyde <=> H+ + NADH + Acetyl-CoA | cytosol | 1.2.1.10 | SGB_006__k141_11288_1 | -
Ethanol:NAD+ oxidoreductase | NAD + Ethanol <=> H+ + NADH + Acetaldehyde | cytosol | 1.1.1.1 | SGB_006__k141_11288_1 or SGB_006__k141_39141_3 or SGB_006__k141_8422_6 | -
Glycerol:NAD+ oxidoreductase | NAD + Glycerol <=> H+ + NADH + D-Glyceraldehyde | cytosol | 1.1.1.1 | SGB_006__k141_11288_1 or SGB_006__k141_39141_3 or SGB_006__k141_8422_6 | -
butanal:NAD+ oxidoreductase (CoA-acylating) | NAD + CoA + Butanal <=> H+ + NADH + Butyryl-CoA | cytosol | 1.2.1.10 | SGB_006__k141_11288_1 | -
Retinol:NAD+ oxidoreductase | NAD + Retinol <=> H+ + NADH + Retinal | cytosol | 1.1.1.1 | SGB_006__k141_11288_1 or SGB_006__k141_39141_3 or SGB_006__k141_8422_6 | -
(R)-Mevalonate:NAD+ oxidoreductase | NADH + Mevaldate => NAD + Mevalonic acid | cytosol | 1.1.1.1 | SGB_006__k141_11288_1 or SGB_006__k141_39141_3 or SGB_006__k141_8422_6 | -
Propane-1,3-diol:NAD+ 1-oxidoreductase | H+ + NADH + Propanal <=> NAD + Optal | cytosol | 1.1.1.1 | SGB_006__k141_11288_1 or SGB_006__k141_39141_3 or SGB_006__k141_8422_6 | -
Phenylethylalcohol:NAD+ oxidoreductase | NAD + 2-phenylethanol <=> H+ + NADH + alpha-Tolualdehyde | cytosol | 1.1.1.1 | SGB_006__k141_11288_1 or SGB_006__k141_39141_3 or SGB_006__k141_8422_6 | -
4-Hydroxyphenylethanol:NAD+ oxidoreductase | NAD + Tyrosol <=> H+ + NADH + 4-Hydroxyphenylacetaldehyde | cytosol | 1.1.1.1 | SGB_006__k141_11288_1 or SGB_006__k141_39141_3 or SGB_006__k141_8422_6 | -
rxn03282 | NAD + 5beta-Cholestane-3alpha,7alpha,26-triol <=> H+ + NADH + 3alpha,7alpha-Dihydroxy-5beta-cholestan-26-al | cytosol | 1.1.1.1 | SGB_006__k141_11288_1 or SGB_006__k141_39141_3 or SGB_006__k141_8422_6 | -
3,4-Dihydroxyphenylethyleneglycol:NAD+ oxidoreductase | NAD + 3,4-Dihydroxyphenylethyleneglycol <=> H+ + NADH + 3,4-Dihydroxymandelaldehyde | cytosol | 1.1.1.1 | SGB_006__k141_11288_1 or SGB_006__k141_39141_3 or SGB_006__k141_8422_6 | -
3-Methylbutanol:NAD(P) oxidoreductase | NAD + Isoamyl alcohol <=> H+ + NADH + 3-Methylbutanal | cytosol | 1.1.1.1 | SGB_006__k141_11288_1 or SGB_006__k141_39141_3 or SGB_006__k141_8422_6 | -
1-hydroxymethylnaphthalene:NAD+ oxidoreductase | NAD + 1-Naphthalenemethanol <=> H+ + NADH + 1-Naphthaldehyde | cytosol | 1.1.1.1 | SGB_006__k141_11288_1 or SGB_006__k141_39141_3 or SGB_006__k141_8422_6 | -
(2-naphthyl)methanol:NAD+ oxidoreductase | NAD + (2-Naphthyl)methanol <=> H+ + NADH + 2-Naphthaldehyde | cytosol | 1.1.1.1 | SGB_006__k141_11288_1 or SGB_006__k141_39141_3 or SGB_006__k141_8422_6 | -
propanoyl-CoA:formate C-propanoyltransferase | CoA + 2-Oxobutyrate => Formate + Propionyl-CoA | cytosol | 2.3.1.-, 2.3.1.54 | SGB_006__k141_15691_6 | -
Trichloroethanol:NAD+ oxidoreductase | H+ + NADH + Chloral hydrate => H2O + NAD + Trichloroethanol | cytosol | 1.1.1.1 | SGB_006__k141_11288_1 or SGB_006__k141_39141_3 or SGB_006__k141_8422_6 | -
alcophosphamide:NAD+ oxidoreductase | H+ + NADH + Aldophosphamide <=> NAD + Alcophosphamide | cytosol | 1.1.1.1 | SGB_006__k141_11288_1 or SGB_006__k141_39141_3 or SGB_006__k141_8422_6 | -
2-phenyl-1,3-propanediol monocarbamate:NAD+ oxidoreductase | NAD + 2-Phenyl-1,3-propanediol monocarbamate <=> H+ + NADH + 3-Carbamoyl-2-phenylpropionaldehyde | cytosol | 1.1.1.1 | SGB_006__k141_11288_1 or SGB_006__k141_39141_3 or SGB_006__k141_8422_6 | -
4-hydroxy-5-phenyltetrahydro-1,3-oxazin-2-one:NAD+ oxidoreductase | NAD + 4-Hydroxy-5-phenyltetrahydro-1,3-oxazin-2-one <=> H+ + NADH + 5-Phenyl-1,3-oxazinane-2,4-dione | cytosol | 1.1.1.1 | SGB_006__k141_11288_1 or SGB_006__k141_39141_3 or SGB_006__k141_8422_6 | -
trans-3-Chloro-2-propene-1-ol:NAD+ oxidoreductase | NAD + trans-3-Chloro-2-propene-1-ol <=> H+ + NADH + 3-Chloroallyl aldehyde | cytosol | 1.1.1.1 | SGB_006__k141_11288_1 or SGB_006__k141_39141_3 or SGB_006__k141_8422_6 | -
cis-3-Chloro-2-propene-1-ol:NAD+ oxidoreductase | NAD + cis-3-Chloro-2-propene-1-ol <=> H+ + NADH + cis-3-Chloroallyl aldehyde | cytosol | 1.1.1.1 | SGB_006__k141_11288_1 or SGB_006__k141_39141_3 or SGB_006__k141_8422_6 | -

Genes: SGB_006__k141_15691_6, SGB_006__k141_11288_1, SGB_006__k141_39141_3, SGB_006__k141_8422_6